inosine-5'-phosphate biosynthesis I in an organism or community that the file does not name
Subsystem of output_orthofinder_from_sf301 (PaulineGHG/aucomana), a genome-scale metabolic model of an organism or community that the file does not name. It holds 3 reactions and 3 genes.

1. adenylosuccinate lyase
   5'-phosphoribosyl-4-(N-succinocarboxamide)-5-aminoimidazole <-> 5-amino-1-(5-phospho-D-ribosyl)imidazole-4-carboxamide + fumarate  (cytosol)
   Genes: ECIAI1_1169

2. phosphoribosylaminoimidazole carboxylase; AIR carboxylase, CO(2)-fixing subunit
   5-amino-1-(5-phospho-β-D-ribosyl)imidazole + ATP + hydrogencarbonate -> 2 H+ + N5-carboxyaminoimidazole ribonucleotide + ADP + phosphate  (cytosol)
   Genes: ECIAI1_0524

3. phosphoribosylaminoimidazole carboxylase; AIR carboxylase, catalytic subunit
   N5-carboxyaminoimidazole ribonucleotide -> 5-amino-1-(5-phospho-D-ribosyl)imidazole-4-carboxylate  (cytosol)
   Genes: ECIAI1_0525